Pathway: Steroid degradation - Xanthomonas hortorum
KEGG pathway xhr00984
Organism: Xanthomonas hortorum (Prokaryotes > Bacteria > other Gammaproteobacteria > Xanthomonas)
Genes are placed on KEGG's reference pathway by orthology. The organism may not use every step.
Class: Metabolism > Xenobiotics biodegradation and metabolism

Reactions:
- 3-[(3aS,4S,5R,7aS)-5-Hydroxy-7a-methyl-1-oxooctahydro-1H-inden-4-yl]-3-oxopropanoyl-CoA => Acetyl-CoA + (3aS,4S,5R,7aS)-5-Hydroxy-7a-methyl-1-oxooctahydro-1H-indene-4-carboxyl-CoA. 3-[(3aS,4S,5R,7aS)-5-Hydroxy-7a-methyl-1-oxooctahydro-1H-inden-4-yl]-3-oxopropanoyl-CoA + CoA <=> (3aS,4S,5R,7aS)-5-Hydroxy-7a-methyl-1-oxooctahydro-1H-indene-4-carboxyl-CoA + Acetyl-CoA (R13479, EC 2.3.1.16). Catalysed by acetyl-CoA acyltransferase: XJ27_03500.
- 9-Carboxy-6-methyl-3,7-dioxononanoyl-CoA => Acetyl-CoA + 7-Carboxy-4-methyl-5-oxoheptanoyl-CoA. 9-Carboxy-6-methyl-3,7-dioxononanoyl-CoA + CoA <=> 7-Carboxy-4-methyl-5-oxoheptanoyl-CoA + Acetyl-CoA (R13483, EC 2.3.1.16). Catalysed by acetyl-CoA acyltransferase: XJ27_03500.
- 3,24-Dioxocholest-4-en-26-oyl-CoA => Propanoyl-CoA + 3-Oxochol-4-en-24-oyl-CoA. 3,24-Dioxocholest-4-en-26-oyl-CoA + CoA <=> 3-Oxochol-4-en-24-oyl-CoA + Propanoyl-CoA (R13467, EC 2.3.1.16). Catalysed by acetyl-CoA acyltransferase: XJ27_03500.
- 3,22-Dioxochol-4-en-24-oyl-CoA => Acetyl-CoA + 3-Oxopregnene-20-carboxyl-CoA. 3,22-Dioxochol-4-en-24-oyl-CoA + CoA <=> 3-Oxopregnene-20-carboxyl-CoA + Acetyl-CoA (R13471, EC 2.3.1.16). Catalysed by acetyl-CoA acyltransferase: XJ27_03500.
